Vitamin B6 metabolism in Lactiplantibacillus plantarum
Subsystem of Lactobacillus plantarum strain SRCM102022 (Tjmoutinho/Lactobacillus), a genome-scale metabolic model of Lactiplantibacillus plantarum. It holds 7 reactions and 4 genes.
The model file names no subsystems; reactions are grouped by the subsystem or pathway that their identifiers have in BiGG, VMH, KEGG or MetaCyc, so a group may be only a fragment of its pathway.

- H2O + NAD + D-Erythrose4-phosphate => NADH + 2 H+ + 4-Phosphoerythronate in the cytosol. D-erythrose 4-phosphate:NAD+ oxidoreductase (EC 1.2.1.72), encoded by 1590_._481_._peg_._683.
- ATP + Pyridoxal <=> ADP + Pyridoxal phosphate + H+ in the cytosol. ATP:pyridoxal 5'-phosphotransferase (EC 2.7.1.35), encoded by 1590_._481_._peg_._490.
- H2O + 4-(Phosphonooxy)-threonine => Phosphate + 4-Hydroxy-L-threonine in the cytosol. O-Phospho-4-hydroxy-L-threonine phospho-lyase (adding water) (EC 4.2.3.1), encoded by 1590_._481_._peg_._2372.
- ATP + Pyridoxol <=> ADP + H+ + Pyridoxine phosphate in the cytosol. ATP:pyridoxine 5'-phosphotransferase (EC 2.7.1.-, 2.7.1.35), encoded by 1590_._481_._peg_._490.
- ATP + PM <=> ADP + H+ + Pyridoxamine phosphate in the cytosol. ATP:pyridoxal 5'-phosphotransferase (EC 2.7.1.35), encoded by 1590_._481_._peg_._490.
- 2-Oxoglutarate + 4-(Phosphonooxy)-threonine <=> L-Glutamate + 2-Oxo-3-hydroxy-4-phosphobutanoate in the cytosol. O-Phospho-4-hydroxy-L-threonine:2-oxoglutarate aminotransferase (EC 2.6.1.52), encoded by 1590_._481_._peg_._188.
- L-Glutamine + Glyceraldehyde3-phosphate + D-Ribulose5-phosphate => 3 H2O + Phosphate + Pyridoxal phosphate + L-Glutamate + H+ in the cytosol. Pyridoxal 5-phosphate synthase, no gene assigned.